Arginine and proline metabolism in an organism or community that the file does not name
Subsystem of 2015_04_27_model (marichards/methanococcus), a genome-scale metabolic model of an organism or community that the file does not name. It holds 11 reactions and 8 genes.
The model file names no subsystems; reactions are grouped by the subsystem or pathway that their identifiers have in BiGG, VMH, KEGG or MetaCyc, so a group may be only a fragment of its pathway.

1. N2-Acetyl-L-ornithine:2-oxoglutarate aminotransferase (rxn01637_c0), EC 2.6.1.11
   2-Oxoglutarate + N-Acetylornithine <=> L-Glutamate + 2-Acetamido-5-oxopentanoate  (cytosol)
   Genes: mmp1101

2. Acetyl-CoA:L-glutamate N-acetyltransferase (rxn00192_c0), EC 2.3.1.1
   Acetyl-CoA + L-Glutamate => H + CoA + N-Acetyl-L-glutamate  (cytosol)
   Genes: mmp0897

3. N2-Acetyl-L-ornithine:L-glutamate N-acetyltransferase (rxn01636_c0), EC 2.3.1.35
   L-Glutamate + N-Acetylornithine <=> N-Acetyl-L-glutamate + Ornithine  (cytosol)
   Genes: mmp0897

4. ATP:N-acetyl-L-glutamate 5-phosphotransferase (rxn01917_c0), EC 2.7.2.8
   H + ATP + N-Acetyl-L-glutamate <=> ADP + n-acetylglutamyl-phosphate  (cytosol)
   Genes: mmp0063

5. N-Acetyl-L-glutamate-5-semialdehyde:NADP+ 5-oxidoreductase (rxn02465_c0), EC 1.2.1.38
   NADPH + n-acetylglutamyl-phosphate => NADP + Phosphate + 2-Acetamido-5-oxopentanoate  (cytosol)
   Genes: mmp0116

6. Carbamoyl-phosphate:L-ornithine carbamoyltransferase (rxn01019_c0), EC 2.1.3.3
   Carbamoylphosphate + Ornithine => 2 H + Phosphate + Citrulline  (cytosol)
   Genes: mmp0553

7. N2-Acetyl-L-ornithine amidohydrolase (rxn00469_c0), EC 3.5.1.14, 3.5.1.16
   H2O + N-Acetylornithine <=> Acetate + Ornithine  (cytosol)
   Genes: mmp1398

8. L-Ornithine carboxy-lyase (rxn00470_c0), EC 4.1.1.17
   H + Ornithine => CO2 + Putrescine  (cytosol)

9. L-Ornithine ammonia-lyase(cyclizing) (rxn00471_c0), EC 4.3.1.12
   Ornithine => H + NH3 + L-Proline  (cytosol)

10. Arginine carboxy-lyase (rxn00405_c0), EC 4.1.1.19
   H + L-Arginine => CO2 + Agmatine  (cytosol)
   Genes: mmp1582

11. Agmatine amidinohydrolase (rxn00858_c0), EC 3.5.3.11
   H2O + Agmatine => Putrescine + Urea  (cytosol)
   Genes: mmp1585